One subsystem of 2702.149 (emmamglass/Gardnerella_Pangenome), a genome-scale metabolic model of Gardnerella vaginalis: 8 reactions and 6 genes.
The model file names no subsystems; reactions are grouped by the subsystem or pathway that their identifiers have in BiGG, VMH, KEGG or MetaCyc, so a group may be only a fragment of its pathway.
Gene identifiers with a prefix, such as gvg:HMPREF0421_20896, appear to be sequence matches in KEGG and can belong to other species.

1. Acetolactate Synthase, EC 2.2.1.6
   2 Pyruvate + H+ → ALCTT + CO2  (cytosol)
   Genes: gvg:HMPREF0421_20896

2. ATP:pantothenate 4'-phosphotransferase, EC 2.7.1.33, 2.7.1.34
   Pantetheine + ATP ⇌ Phosphopantetheine + ADP + H+  (cytosol)
   Genes: gvh:HMPREF9231_0649

3. Pantetheine-Phosphate Adenylyltransferase, EC 2.7.7.3
   ATP + Phosphopantetheine → PPi + Dephospho-CoA  (cytosol)
   Genes: gvh:HMPREF9231_0402

4. Dephospho-Coa Kinase, EC 2.7.1.24
   Dephospho-CoA + ATP → ADP + CoA + H+  (cytosol)
   Genes: gvg:HMPREF0421_20978

5. ATP:pantothenate 4'-phosphotransferase, EC 2.7.1.33
   PAN + ATP ⇌ 4-phosphopantothenate + ADP + H+  (cytosol)
   Genes: gvh:HMPREF9231_0649

6. ATP:pantothenate 4'-phosphotransferase, EC 2.7.1.33
   N-Pantothenoylcysteine + ATP ⇌ (R)-4'-Phosphopantothenoyl-L-cysteine + ADP + H+  (cytosol)
   Genes: gvh:HMPREF9231_0649

7. (R)-Pantoate:NADP+ 2-oxidoreductase, EC 1.1.1.169
   Pantoate + NADP ⇌ 2-Dehydropantoate + NADPH + H+  (cytosol)
   Genes: gvh:HMPREF9231_0081

8. CoA:apo-[acyl-carrier-protein] pantetheinephosphotransferase, EC 2.7.8.-, 2.7.8.7
   apo-ACP + CoA ⇌ Adenosine 3-5-bisphosphate + ACP  (cytosol)
   Genes: gvh:HMPREF9231_0309

Genes: gvg:HMPREF0421_20896, gvh:HMPREF9231_0649, gvh:HMPREF9231_0081, gvh:HMPREF9231_0309, gvg:HMPREF0421_20978, gvh:HMPREF9231_0402

Subsystem: Pantothenate and CoA biosynthesis